One subsystem of Ltho_smetana (saranicolesousa/S4WC), a genome-scale metabolic model of an organism or community that the file does not name: 12 reactions and 5 genes.
The model file names no subsystems; reactions are grouped by the subsystem or pathway that their identifiers have in BiGG, VMH, KEGG or MetaCyc, so a group may be only a fragment of its pathway.

1. NAD+:glycine ADP-D-ribosyltransferase (dehydroalanine-producing) (2.4.2.60)
   glycine zwitterion + NAD(1-) + L-cysteine zwitterion → ADP-5-ethyl-4-methylthiazole-2-carboxylate(3-) + 3 H2O + 2 H+ + nicotinamide + dehydroalanine  (cytosol)

2. nudix hydrolase
   ADP-5-ethyl-4-methylthiazole-2-carboxylate(3-) + H2O → 2-(2-carboxy-4-methylthiazol-5-yl)ethyl phosphate + AMP(2-) + 2 H+  (cytosol)

3. 2-methyl-4-amino-5-hydroxymethylpyrimidine-diphosphate:2-(2-carboxy-4-methylthiazol-5-yl)ethyl phosphate 2-methyl-4-aminopyrimidine-5-methenyltransferase (2.5.1.3)
   2-(2-carboxy-4-methylthiazol-5-yl)ethyl phosphate + 4-amino-2-methyl-5-diphosphonatooxymethylpyrimidine(3-) + 2 H+ → CO2 + diphosphate(3-) + thiamine(+) monophosphate(2-)  (cytosol)
   Genes: XP_002556046.1

4. thiamin monophosphate phosphohydrolase (3.1.3.1|3.1.3.2|3.1.3.100)
   H2O + thiamine(+) monophosphate(2-) → phosphate + thiamine(1+)  (cytosol)
   Genes: XP_002552245.1 or XP_002552735.1

5. ATP:thiamine diphosphotransferase (2.7.6.2)
   ATP(4-) + thiamine(1+) → AMP(2-) + H+ + thiamine(+) diphosphate(3-)  (cytosol)
   Genes: XP_002553460.1

6. ATP:thiamine-diphosphate phosphotransferase (2.7.4.15|2.7.6.2)
   ATP(4-) + thiamine(+) diphosphate(3-) → ADP(3-) + thiamine(+) triphosphate(4-)  (cytosol)
   Genes: XP_002553460.1

7. Thiamin hydrolase (3.5.99.2)
   H2O + thiamine(1+) → 4-amino-5-hydroxymethyl-2-methylpyrimidine + 5-(2-hydroxyethyl)-4-methylthiazole + H+  (cytosol)
   Genes: XP_002554497.1

8. ATP:4-amino-5-hydroxymethyl-2-methylpyrimidine 5-phosphotransferase (2.7.1.49)
   4-amino-5-hydroxymethyl-2-methylpyrimidine + ATP(4-) → 4-amino-2-methyl-5-phosphonatooxymethylpyrimidine(2-) + ADP(3-) + H+  (cytosol)
   Genes: XP_002554497.1

9. ATP:4-amino-2-methyl-5-phosphomethylpyrimidine phosphotransferase (2.7.4.7)
   4-amino-2-methyl-5-phosphonatooxymethylpyrimidine(2-) + ATP(4-) → 4-amino-2-methyl-5-diphosphonatooxymethylpyrimidine(3-) + ADP(3-)  (cytosol)
   Genes: XP_002554497.1

10. 2-methyl-4-amino-5-hydroxymethylpyrimidine-diphosphate:4-methyl-5-(2-phosphoethyl)-thiazole 2-methyl-4-aminopyridine-5-methenyltransferase (2.5.1.3)
   4-amino-2-methyl-5-diphosphonatooxymethylpyrimidine(3-) + 4-methyl-5-(2-phosphonatooxyethyl)thiazole(2-) + H+ → diphosphate(3-) + thiamine(+) monophosphate(2-)  (cytosol)
   Genes: XP_002556046.1

11. ATP:4-methyl-5-(2-hydroxyethyl)-thiazole 2-phosphotransferase (2.7.1.50)
   5-(2-hydroxyethyl)-4-methylthiazole + ATP(4-) → 4-methyl-5-(2-phosphonatooxyethyl)thiazole(2-) + ADP(3-) + H+  (cytosol)
   Genes: XP_002556046.1

12. incomplete
   L-histidine zwitterion + pyridoxal 5'-phosphate(2-) → 4-amino-2-methyl-5-phosphonatooxymethylpyrimidine(2-)  (cytosol)

Genes: XP_002556046.1, XP_002554497.1, XP_002553460.1, XP_002552245.1, XP_002552735.1

Subsystem: Thiamine metabolism